Pathway: Fructose and mannose metabolism - Synechococcus sp. WH 7803
KEGG pathway syx00051
Organism: Synechococcus sp. WH 7803 (Prokaryotes > Bacteria > Cyanobacteriota > Synechococcus)
Derived from the reference map by orthology, which does not show that the pathway is active here.
Class: Metabolism > Carbohydrate metabolism

GDP-L-Fuc biosynthesis, GDP-Man => GDP-L-Fuc (module M01016, complete in this genome):
1. GDP-mannose => GDP-4-dehydro-6-deoxy-D-mannose. GDP-mannose <=> GDP-4-dehydro-6-deoxy-D-mannose + H2O (R00888, EC 4.2.1.47). Catalysed by GDPmannose 4,6-dehydratase: gmd (SynWH7803_0114).
2. GDP-4-dehydro-6-deoxy-D-mannose => GDP-L-fucose. GDP-L-fucose + NADP+ <=> GDP-4-dehydro-6-deoxy-D-mannose + NADPH + H+ (R05692, EC 1.1.1.271). Catalysed by GDP-L-fucose synthase: wcaG (SynWH7803_0113).

GDP-Man biosynthesis, Fru-6P => GDP-Man (module M01000, partly present):
1. D-Fructose 6-phosphate <=> D-Mannose 6-phosphate. D-Mannose 6-phosphate <=> D-Fructose 6-phosphate (R00772, EC 5.3.1.8). Catalysed by mannose-6-phosphate isomerase: SynWH7803_1510; mannose-1-phosphate guanylyltransferase / mannose-6-phosphate isomerase: manC (SynWH7803_0200).
2. D-Mannose 6-phosphate <=> D-Mannose 1-phosphate. Reaction R01818. No gene is listed for this step.
3. D-Mannose 1-phosphate => GDP-mannose. GTP + D-Mannose 1-phosphate <=> Diphosphate + GDP-mannose (R00885, EC 2.7.7.13). Catalysed by mannose-1-phosphate guanylyltransferase / mannose-6-phosphate isomerase: manC.

Further reactions:
- D-Fructose => D-Fructose 6-phosphate. ATP + D-Fructose <=> ADP + D-Fructose 6-phosphate (R00760, EC 2.7.1.4). Catalysed by fructokinase: csck (SynWH7803_0165).
- D-Fructose 1,6-bisphosphate => D-Fructose 6-phosphate. D-Fructose 1,6-bisphosphate + H2O <=> D-Fructose 6-phosphate + Orthophosphate (R00762, EC 3.1.3.11). Catalysed by fructose-1,6-bisphosphatase II / sedoheptulose-1,7-bisphosphatase: glpX (SynWH7803_1300).
- D-Fructose 1,6-bisphosphate <=> D-Glyceraldehyde 3-phosphate. D-Fructose 1,6-bisphosphate <=> Glycerone phosphate + D-Glyceraldehyde 3-phosphate (R01068, EC 4.1.2.13). Catalysed by fructose-bisphosphate aldolase, class II: cbbA (SynWH7803_1145); fructose-bisphosphate aldolase, class I: fbaB (SynWH7803_2152).
- D-Glyceraldehyde 3-phosphate <=> Glycerone phosphate (R01015, EC 5.3.1.1). Catalysed by triosephosphate isomerase (TIM): tpiA (SynWH7803_1435).
- D-Fructose 1-phosphate <=> Glycerone phosphate + D-Glyceraldehyde (R02568, EC 4.1.2.13). Catalysed by fructose-bisphosphate aldolase, class II: cbbA; fructose-bisphosphate aldolase, class I: fbaB.
- 2-(alpha-D-Mannosyl)-3-phosphoglycerate => 2-O-(alpha-D-Mannosyl)-D-glycerate. 2-(alpha-D-Mannosyl)-3-phosphoglycerate + H2O <=> 2-O-(alpha-D-Mannosyl)-D-glycerate + Orthophosphate (R05790, EC 3.1.3.70). Catalysed by mannosyl-3-phosphoglycerate phosphatase: SynWH7803_2473.
- L-Fuculose 1-phosphate => (S)-Lactaldehyde + Glycerone phosphate. L-Fuculose 1-phosphate <=> Glycerone phosphate + (S)-Lactaldehyde (R02262, EC 4.1.2.17). Catalysed by L-fuculose-phosphate aldolase: fucA (SynWH7803_2143).

Modules complete in this genome:
- GDP-L-Fuc biosynthesis, GDP-Man => GDP-L-Fuc (M01016)
